AGORA2 Campylobacter coli 2698: Glycerophospholipid metabolism
Organism: Campylobacter coli 2698
127 reactions and 33 genes.

reaction | equation | compartment | EC | gene rule | PMID
AIHPDCOATA: 14-methyl-hexa-decanoyl-ACP[acyl-carrier-protein] transferase | 14-methyl-hexa-decanoyl-ACP + CoA <-> acyl carrier protein + fa12coa,Anteiso-C17:0 CoA Anteisoheptadecanoyl-CoA | cytosol | 2.3.1.180 | fabD or CCO117_RS03000 | -
2MBCOATA: 2-methylbutanoyl-CoA[acyl-carrier-protein] transferase | 2-methylbutanoyl-CoA(4-) + acyl carrier protein <-> 2-methylbutanoyl-ACP,2-methylbutyryl-ACP + CoA | cytosol | 2.3.1.180 | fabD or CCO117_RS03000 | -
AIPDCOATA: 12-methyl-tetra-decanoyl-ACP[acyl-carrier-protein] transferase | 12-methyl-tetra-decanoyl-ACP + CoA <-> acyl carrier protein + fa4coa,Anteiso-C15:0 CoA Anteisopentadecanoyl-CoA | cytosol | 2.3.1.180 | CCO117_RS03000 or fabD | -
IBCOATA: 2-methylpropionyl-CoA[acyl-carrier-protein] transferase | acyl carrier protein + isobutyryl-CoA(4-) <-> 2-methylpropionyl-ACP,isobutyryl-ACP + CoA | cytosol | 2.3.1.180 | CCO117_RS03000 or fabD | -
IHDCOATA: 14-methyl-pentadecanoyl-ACP[acyl-carrier-protein] transferase | 14-methyl-pentadecanoyl-ACP + CoA <-> acyl carrier protein + fa6coa,Iso-C16:0 CoA Isohexadecanoyl-CoA | cytosol | 2.3.1.180 | fabD or CCO117_RS03000 | -
IHPDCOATA: 15-methyl-hexa-decanoyl-ACP[acyl-carrier-protein] transferase | 15-methyl-hexa-decanoyl-ACP + CoA <-> acyl carrier protein + fa11coa, Iso-C17:0 CoA Isoheptadecanoyl-CoA | cytosol | 2.3.1.180 | CCO117_RS03000 or fabD | -
IPDCOATA: 13-methyl-tetra-decanoyl-ACP[acyl-carrier-protein] transferase | 13-methyl-tetra-decanoyl-ACP + CoA <-> acyl carrier protein + fa3coa,Iso-C15:0 CoA Isopentadecanoyl-CoA | cytosol | 2.3.1.180 | fabD or CCO117_RS03000 | -
ITDCOATA: 12-methyl-tridecanoyl-ACP[acyl-carrier-protein] transferase | 12-methyl-tridecanoyl-ACP + CoA <-> acyl carrier protein + fa1coa,Iso-C14:0 CoA Isotetradecanoyl-CoA | cytosol | 2.3.1.180 | fabD or CCO117_RS03000 | -
IVCOATA: 3-methylbutanoyl-CoA[acyl-carrier-protein] transferase | acyl carrier protein + Isovaleryl-CoA <-> 3-methylbutanoyl-ACP,isovaleryl-ACP + CoA | cytosol | 2.3.1.180 | CCO117_RS03000 or fabD | -
MACPMT: Malonyl CoAacyl carrier protein S malonyltransferase | acyl carrier protein + Malonyl-CoA -> CoA + Malonyl-[acyl-carrier protein] | cytosol | - | CCO117_RS03000 or fabD | -
PMTCOATA: hexadecanoyl-ACP[acyl-carrier-protein] transferase | CoA + Palmitoyl-ACP (n-C16:0ACP) <-> acyl carrier protein + Palmitoyl-CoA (n-C16:0CoA) | cytosol | 2.3.1.180 | CCO117_RS03000 or fabD | -
STCOATA: stearyl-ACP[acyl-carrier-protein] transferase | CoA + Octadecanoyl-ACP (n-C18:0ACP) <-> acyl carrier protein + Stearoyl-CoA (n-C18:0CoA) | cytosol | 2.3.1.180 | CCO117_RS03000 or fabD | -
TDCOATA: tetradecanoyl-ACP[acyl-carrier-protein] transferase | CoA + Myristoyl-ACP (n-C14:0ACP) <-> acyl carrier protein + Tetradecanoyl-CoA (n-C14:0CoA) | cytosol | 2.3.1.180 | CCO117_RS03000 or fabD | -
ACOAAGPAT140: myristoyl-1-acylglycerol-3-phosphate O-acyltransferase | 1-tetradecanoyl-sn-glycerol 3-phosphate + Tetradecanoyl-CoA (n-C14:0CoA) -> CoA + 1,2-ditetradecanoyl-sn-glycerol 3-phosphate | cytosol | 2.3.1.51 | FOC43_RS04850 or CCO117_RS04950 | -
DASYN140: CDP-diacylglycerol synthetase (n-C14:0) | CTP + H+ + 1,2-ditetradecanoyl-sn-glycerol 3-phosphate -> CDP-1,2-ditetradecanoylglycerol + Diphosphate | cytosol | 2.7.7.41 | WP_002780542.1 or CCO117_RS03445 | -
PGSA140: Phosphatidylglycerol synthase (n-C14:0) | CDP-1,2-ditetradecanoylglycerol + Glycerol 3-phosphate -> CMP + H+ + Phosphatidylglycerophosphate (ditetradecanoyl, n-C14:0) | cytosol | 2.7.8.5 | CCO117_RS02355 or pgsA | -
PGPP140: phosphatidylglycerol phosphate phosphatase (n-C14:0) | H2O + Phosphatidylglycerophosphate (ditetradecanoyl, n-C14:0) -> Phosphatidylglycerol (ditetradecanoyl, n-C14:0) + phosphate | cytosol | 3.1.3.27 | CCO117_RS02900 or FOC43_RS08120 | -
PSSA140: Phosphatidylserine syntase (n-C14:0) | CDP-1,2-ditetradecanoylglycerol + L-serine -> CMP + H+ + phosphatidylserine (ditetradecanoyl, n-C14:0) | cytosol | 2.7.8.8 | CCO117_RS03815 or pssA | -
ACOAAGPAT180: stearoyl-1-acylglycerol-3-phosphate O-acyltransferase | 1-octadecanoyl-sn-glycerol 3-phosphate + Stearoyl-CoA (n-C18:0CoA) -> CoA + 1,2-dioctadecanoyl-sn-glycerol 3-phosphate | cytosol | 2.3.1.51 | CCO117_RS04950 or FOC43_RS04850 | -
DASYN180: CDP-diacylglycerol synthetase (n-C18:0) | CTP + H+ + 1,2-dioctadecanoyl-sn-glycerol 3-phosphate -> CDP-1,2-dioctadecanoylglycerol + Diphosphate | cytosol | 2.7.7.41 | WP_002780542.1 or CCO117_RS03445 | -
PGSA180: Phosphatidylglycerol synthase (n-C18:0) | CDP-1,2-dioctadecanoylglycerol + Glycerol 3-phosphate -> CMP + H+ + Phosphatidylglycerophosphate (dioctadecanoyl, n-C18:0) | cytosol | 2.7.8.5 | CCO117_RS02355 or pgsA | -
PGPP180: phosphatidylglycerol phosphate phosphatase (n-C18:0) | H2O + Phosphatidylglycerophosphate (dioctadecanoyl, n-C18:0) -> Phosphatidylglycerol (dioctadecanoyl, n-C18:0) + phosphate | cytosol | 3.1.3.27 | FOC43_RS08120 or CCO117_RS02900 | -
CLPNS180: stearoyl-cardiolipin synthase | 2 Phosphatidylglycerol (dioctadecanoyl, n-C18:0) <-> cardiolipin (tetraoctadecanoyl, n-C18:0) + Glycerol | cytosol | 2.7.8.- | - | -
CLPNSAI17: anteisoheptadecanoyl-cardiolipin synthase | 2 Phosphatidylglycerol (14-methyl-hexadecanoyl, anteiso-C17) <-> cardiolipin (14-methyl-hexadecanoyl, anteiso-C17) + Glycerol | cytosol | 2.7.8.- | - | -
CLPNSI17: isoheptadecanoyl-cardiolipin synthase | 2 Phosphatidylglycerol (15-methyl-hexadecanoyl, iso-C17) <-> cardiolipin (15-methyl-hexadecanoyl, iso-C17) + Glycerol | cytosol | 2.7.8.- | - | -
PSSA180: Phosphatidylserine syntase (n-C18:0) | CDP-1,2-dioctadecanoylglycerol + L-serine -> CMP + H+ + phosphatidylserine (dioctadecanoyl, n-C18:0) | cytosol | 2.7.8.8 | pssA or CCO117_RS03815 | -
PSD180: Phosphatidylserine decarboxylase (n-C18:0) | H+ + phosphatidylserine (dioctadecanoyl, n-C18:0) -> CO2 + phosphatidylethanolamine (dioctadecanoyl, n-C18:0) | cytosol | 4.1.1.65 | - | -
ACOAAGPAT160: palmitoyl-1-acylglycerol-3-phosphate O-acyltransferase | 1-hexadecanoyl-sn-glycerol 3-phosphate + Palmitoyl-CoA (n-C16:0CoA) -> CoA + 1,2-dihexadecanoyl-sn-glycerol 3-phosphate | cytosol | 2.3.1.51 | FOC43_RS04850 or CCO117_RS04950 | -
DASYN160: CDP-diacylglycerol synthetase (n-C16:0) | CTP + H+ + 1,2-dihexadecanoyl-sn-glycerol 3-phosphate -> CDP-1,2-dihexadecanoylglycerol + Diphosphate | cytosol | 2.7.7.41 | CCO117_RS03445 or WP_002780542.1 | -
PGSA160: Phosphatidylglycerol synthase (n-C16:0) | CDP-1,2-dihexadecanoylglycerol + Glycerol 3-phosphate -> CMP + H+ + Phosphatidylglycerophosphate (dihexadecanoyl, n-C16:0) | cytosol | 2.7.8.5 | CCO117_RS02355 or pgsA | -
PGPP160: phosphatidylglycerol phosphate phosphatase (n-C16:0) | H2O + Phosphatidylglycerophosphate (dihexadecanoyl, n-C16:0) -> Phosphatidylglycerol (dihexadecanoyl, n-C16:0) + phosphate | cytosol | 3.1.3.27 | FOC43_RS08120 or CCO117_RS02900 | -
PSSA160: Phosphatidylserine syntase (n-C16:0) | CDP-1,2-dihexadecanoylglycerol + L-serine -> CMP + H+ + phosphatidylserine (dihexadecanoyl, n-C16:0) | cytosol | 2.7.8.8 | pssA or CCO117_RS03815 | -
ACOAAGPATI14: isotetradecanoyl-1-acylglycerol-3-phosphate O-acyltransferase | 1-isotetradecanoyl-sn-glycerol 3-phosphate (12-methyl-tridecanoyl, iso-C14) + fa1coa,Iso-C14:0 CoA Isotetradecanoyl-CoA -> CoA + H+ + 1,2-diisotetradecanoyl-sn-glycerol 3-phosphate (12-methyl-tridecanoyl, iso-C14) | cytosol | 2.3.1.51 | CCO117_RS04950 or FOC43_RS04850 | -
DASYNI14: isotetradecanoyl-phosphatidate cytidylyltransferase | CTP + H+ + 1,2-diisotetradecanoyl-sn-glycerol 3-phosphate (12-methyl-tridecanoyl, iso-C14) -> CDP-1,2-diisotetradecanoylglycerol (12-methyl-tridecanoyl, iso-C14) + Diphosphate | cytosol | 2.7.7.41 | WP_002780542.1 or CCO117_RS03445 | -
PGSAI14: isotetradecanoyl-CDPdiacylglycerolsn-glycerol-3-phosphate 3-phosphatidyltransferase | CDP-1,2-diisotetradecanoylglycerol (12-methyl-tridecanoyl, iso-C14) + Glycerol 3-phosphate -> CMP + H+ + Phosphatidylglycerophosphate (12-methyltridecanoyl, iso-C14) | cytosol | 2.7.8.5 | CCO117_RS02355 or pgsA | -
PGPPI14: isotetradecanoyl-Phosphatidylglycerophosphate phosphohydrolase | H2O + Phosphatidylglycerophosphate (12-methyltridecanoyl, iso-C14) -> Phosphatidylglycerol (12-methyltridecanoyl, iso-C14) + phosphate | cytosol | 3.1.3.27 | FOC43_RS08120 or CCO117_RS02900 | -
PSSAI14: isotetradecanoyl-CDPdiacylglycerol-serine O-phosphatidyltransferase | CDP-1,2-diisotetradecanoylglycerol (12-methyl-tridecanoyl, iso-C14) + L-serine -> CMP + H+ + Phosphatidylserine (12-methyl-tridecanoyl, iso-C14) | cytosol | 2.7.8.8 | pssA or CCO117_RS03815 | -
G3PATI14: isotetradecanoyl-glycerol-3-phosphate O-acyltransferase | Glycerol 3-phosphate + H+ + fa1coa,Iso-C14:0 CoA Isotetradecanoyl-CoA -> 1-isotetradecanoyl-sn-glycerol 3-phosphate (12-methyl-tridecanoyl, iso-C14) + CoA | cytosol | 2.3.1.15 | plsY or (CCO117_RS07155 and CCO117_RS07015) | -
ACOAAGPATI15: isopentadecanoyl-1-acylglycerol-3-phosphate O-acyltransferase | 1-isopentadecanoyl-sn-glycerol 3-phosphate (13-methyl-tetradecanoyl, iso-C15) + fa3coa,Iso-C15:0 CoA Isopentadecanoyl-CoA -> CoA + H+ + 1,2-diisopentadecanoyl-sn-glycerol 3-phosphate (13-methyl-tetradecanoyl, iso-C15) | cytosol | 2.3.1.51 | CCO117_RS04950 or FOC43_RS04850 | -
DASYNI15: isopentadecanoyl-phosphatidate cytidylyltransferase | CTP + H+ + 1,2-diisopentadecanoyl-sn-glycerol 3-phosphate (13-methyl-tetradecanoyl, iso-C15) -> CDP-1,2-diisopentadecanoylglycerol (13-methyl-tetradecanoyl, iso-C15) + Diphosphate | cytosol | 2.7.7.41 | CCO117_RS03445 or WP_002780542.1 | -
PGSAI15: isopentadecanoyl-CDPdiacylglycerolsn-glycerol-3-phosphate 3-phosphatidyltransferase | CDP-1,2-diisopentadecanoylglycerol (13-methyl-tetradecanoyl, iso-C15) + Glycerol 3-phosphate -> CMP + H+ + Phosphatidylglycerophosphate (13-methyltetradecanoyl, iso-C15) | cytosol | 2.7.8.5 | CCO117_RS02355 or pgsA | -
PGPPI15: isopentadecanoyl-Phosphatidylglycerophosphate phosphohydrolase | H2O + Phosphatidylglycerophosphate (13-methyltetradecanoyl, iso-C15) -> Phosphatidylglycerol (13-methyltetradecanoyl, iso-C15) + phosphate | cytosol | 3.1.3.27 | CCO117_RS02900 or FOC43_RS08120 | -
PSSAI15: isopentadecanoyl-CDPdiacylglycerol-serine O-phosphatidyltransferase | CDP-1,2-diisopentadecanoylglycerol (13-methyl-tetradecanoyl, iso-C15) + L-serine -> CMP + H+ + Phosphatidylserine (13-methyl-tetradecanoyl, iso-C15) | cytosol | 2.7.8.8 | pssA or CCO117_RS03815 | -
G3PATI15: isopentadecanoyl-glycerol-3-phosphate O-acyltransferase | Glycerol 3-phosphate + H+ + fa3coa,Iso-C15:0 CoA Isopentadecanoyl-CoA -> 1-isopentadecanoyl-sn-glycerol 3-phosphate (13-methyl-tetradecanoyl, iso-C15) + CoA | cytosol | 2.3.1.15 | plsY or (CCO117_RS07155 and CCO117_RS07015) | -
ACOAAGPATI17: isoheptadecanoyl-1-acylglycerol-3-phosphate O-acyltransferase | 1-isoheptadecanoyl-sn-glycerol 3-phosphate (15-methyl-hexadecanoyl, iso-C17) + fa11coa, Iso-C17:0 CoA Isoheptadecanoyl-CoA -> CoA + 1,2-diisoheptadecanoyl-sn-glycerol 3-phosphate (15-methyl-hexadecanoyl, iso-C17) | cytosol | 2.3.1.51 | CCO117_RS04950 or FOC43_RS04850 | -
DASYNI17: isoheptadecanoyl-phosphatidate cytidylyltransferase | CTP + H+ + 1,2-diisoheptadecanoyl-sn-glycerol 3-phosphate (15-methyl-hexadecanoyl, iso-C17) -> CDP-1,2-diisoheptadecanoylglycerol (15-methyl-hexadecanoyl, iso-C17) + Diphosphate | cytosol | 2.7.7.41 | WP_002780542.1 or CCO117_RS03445 | -
PGSAI17: isoheptadecanoyl-CDPdiacylglycerolsn-glycerol-3-phosphate 3-phosphatidyltransferase | CDP-1,2-diisoheptadecanoylglycerol (15-methyl-hexadecanoyl, iso-C17) + Glycerol 3-phosphate -> CMP + H+ + Phosphatidylglycerophosphate (15-methyl-hexadecanoyl, iso-C17) | cytosol | 2.7.8.5 | pgsA or CCO117_RS02355 | -
PGPPI17: isoheptadecanoyl-Phosphatidylglycerophosphate phosphohydrolase | H2O + Phosphatidylglycerophosphate (15-methyl-hexadecanoyl, iso-C17) -> Phosphatidylglycerol (15-methyl-hexadecanoyl, iso-C17) + phosphate | cytosol | 3.1.3.27 | CCO117_RS02900 or FOC43_RS08120 | -
PSSAI17: isoheptadecanoyl-CDPdiacylglycerol-serine O-phosphatidyltransferase | CDP-1,2-diisoheptadecanoylglycerol (15-methyl-hexadecanoyl, iso-C17) + L-serine -> CMP + H+ + Phosphatidylserine (15-methyl-hexadecanoyl, iso-C17) | cytosol | 2.7.8.8 | pssA or CCO117_RS03815 | -
PSDI17: isoheptadecanoyl-phosphatidylserine decarboxylase | H+ + Phosphatidylserine (15-methyl-hexadecanoyl, iso-C17) -> CO2 + Phosphatidylethanolamine (15-methyl-hexadecanoyl, iso-C17) | cytosol | 4.1.1.65 | - | -
G3PATI17: isoheptadecanoyl-glycerol-3-phosphate O-acyltransferase | Glycerol 3-phosphate + fa11coa, Iso-C17:0 CoA Isoheptadecanoyl-CoA -> 1-isoheptadecanoyl-sn-glycerol 3-phosphate (15-methyl-hexadecanoyl, iso-C17) + CoA | cytosol | 2.3.1.15 | plsY or (CCO117_RS07155 and CCO117_RS07015) | -
ACOAAGPATI16: isohexadecanoyl-1-acylglycerol-3-phosphate O-acyltransferase | 1-isohexadecanoyl-sn-glycerol 3-phosphate (14-methyl-pentadecanoyl, iso-C16) + fa6coa,Iso-C16:0 CoA Isohexadecanoyl-CoA -> CoA + H+ + 1,2-diisohexadecanoyl-sn-glycerol 3-phosphate (14-methyl-pentadecanoyl, iso-C16) | cytosol | 2.3.1.51 | FOC43_RS04850 or CCO117_RS04950 | -
DASYNI16: isohexadecanoyl-phosphatidate cytidylyltransferase | CTP + H+ + 1,2-diisohexadecanoyl-sn-glycerol 3-phosphate (14-methyl-pentadecanoyl, iso-C16) -> CDP-1,2-diisohexadecanoylglycerol (14-methyl-pentadecanoyl, iso-C16) + Diphosphate | cytosol | 2.7.7.41 | CCO117_RS03445 or WP_002780542.1 | -
PGSAI16: isohexadecanoyl-CDPdiacylglycerolsn-glycerol-3-phosphate 3-phosphatidyltransferase | CDP-1,2-diisohexadecanoylglycerol (14-methyl-pentadecanoyl, iso-C16) + Glycerol 3-phosphate -> CMP + H+ + Phosphatidylglycerophosphate (14-methylpentadecanoyl, iso-C16) | cytosol | 2.7.8.5 | CCO117_RS02355 or pgsA | -
PGPPI16: isohexadecanoyl-Phosphatidylglycerophosphate phosphohydrolase | H2O + Phosphatidylglycerophosphate (14-methylpentadecanoyl, iso-C16) -> Phosphatidylglycerol (14-methylpentadecanoyl, iso-C16) + phosphate | cytosol | 3.1.3.27 | CCO117_RS02900 or FOC43_RS08120 | -
PSSAI16: isohexadecanoyl-CDPdiacylglycerol-serine O-phosphatidyltransferase | CDP-1,2-diisohexadecanoylglycerol (14-methyl-pentadecanoyl, iso-C16) + L-serine -> CMP + H+ + Phosphatidylserine (14-methyl-pentadecanoyl, iso-C16) | cytosol | 2.7.8.8 | CCO117_RS03815 or pssA | -
G3PATI16: isohexadecanoyl-glycerol-3-phosphate O-acyltransferase | Glycerol 3-phosphate + H+ + fa6coa,Iso-C16:0 CoA Isohexadecanoyl-CoA -> 1-isohexadecanoyl-sn-glycerol 3-phosphate (14-methyl-pentadecanoyl, iso-C16) + CoA | cytosol | 2.3.1.15 | plsY or (CCO117_RS07015 and CCO117_RS07155) | -
ACOAAGPATAI15: anteisopentadecanoyl-1-acylglycerol-3-phosphate O-acyltransferase | 1-anteisopentadecanoyl-sn-glycerol 3-phosphate (12-methyl-tetradecanoyl, anteiso-C15) + fa4coa,Anteiso-C15:0 CoA Anteisopentadecanoyl-CoA -> CoA + H+ + 1,2-dianteisopentadecanoyl-sn-glycerol 3-phosphate (12-methyl-tetradecanoyl, anteiso-C15) | cytosol | 2.3.1.51 | CCO117_RS04950 or FOC43_RS04850 | -
DASYNAI15: anteisopentadecanoyl-phosphatidate cytidylyltransferase | CTP + H+ + 1,2-dianteisopentadecanoyl-sn-glycerol 3-phosphate (12-methyl-tetradecanoyl, anteiso-C15) -> CDP-1,2-dianteisopentadecanoylglycerol (12-methyl-tetradecanoyl, anteiso-C15) + Diphosphate | cytosol | 2.7.7.41 | CCO117_RS03445 or WP_002780542.1 | -
PGSAAI15: anteisopentadecanoyl-CDPdiacylglycerolsn-glycerol-3-phosphate 3-phosphatidyltransferase | CDP-1,2-dianteisopentadecanoylglycerol (12-methyl-tetradecanoyl, anteiso-C15) + Glycerol 3-phosphate -> CMP + H+ + Phosphatidylglycerophosphate (12-methyl-tetradecanoyl, anteiso-C15) | cytosol | 2.7.8.5 | pgsA or CCO117_RS02355 | -
PGPPAI15: anteisopentadecanoyl-Phosphatidylglycerophosphate phosphohydrolase | H2O + Phosphatidylglycerophosphate (12-methyl-tetradecanoyl, anteiso-C15) -> Phosphatidylglycerol (12-methyl-tetradecanoyl, anteiso-C15) + phosphate | cytosol | 3.1.3.27 | FOC43_RS08120 or CCO117_RS02900 | -
PSSAAI15: anteisopentadecanoyl-CDPdiacylglycerol-serine O-phosphatidyltransferase | CDP-1,2-dianteisopentadecanoylglycerol (12-methyl-tetradecanoyl, anteiso-C15) + L-serine -> CMP + H+ + Phosphatidylserine (12-methyl-tetradecanoyl, anteiso-C15) | cytosol | 2.7.8.8 | CCO117_RS03815 or pssA | -
G3PATAI15: anteisopentadecanoyl-glycerol-3-phosphate O-acyltransferase | fa4coa,Anteiso-C15:0 CoA Anteisopentadecanoyl-CoA + Glycerol 3-phosphate + H+ -> 1-anteisopentadecanoyl-sn-glycerol 3-phosphate (12-methyl-tetradecanoyl, anteiso-C15) + CoA | cytosol | 2.3.1.15 | plsY or (CCO117_RS07015 and CCO117_RS07155) | -
ACOAAGPATAI17: anteisoheptadecanoyl-1-acylglycerol-3-phosphate O-acyltransferase | 1-anteisoheptadecanoyl-sn-glycerol 3-phosphate (14-methyl-hexadecanoyl, anteiso-C17) + fa12coa,Anteiso-C17:0 CoA Anteisoheptadecanoyl-CoA -> CoA + 1,2-dianteisoheptadecanoyl-sn-glycerol 3-phosphate (14-methyl-hexadecanoyl, anteiso-C17) | cytosol | 2.3.1.51 | FOC43_RS04850 or CCO117_RS04950 | -
DASYNAI17: anteisoheptadecanoyl-phosphatidate cytidylyltransferase | CTP + H+ + 1,2-dianteisoheptadecanoyl-sn-glycerol 3-phosphate (14-methyl-hexadecanoyl, anteiso-C17) -> CDP-1,2-dianteisoheptadecanoylglycerol (14-methyl-hexadecanoyl, anteiso-C17) + Diphosphate | cytosol | 2.7.7.41 | CCO117_RS03445 or WP_002780542.1 | -
PGSAAI17: anteisoheptadecanoyl-CDPdiacylglycerolsn-glycerol-3-phosphate 3-phosphatidyltransferase | CDP-1,2-dianteisoheptadecanoylglycerol (14-methyl-hexadecanoyl, anteiso-C17) + Glycerol 3-phosphate -> CMP + H+ + Phosphatidylglycerophosphate (14-methyl-hexadecanoyl, anteiso-C17) | cytosol | 2.7.8.5 | CCO117_RS02355 or pgsA | -
PGPPAI17: anteisoheptadecanoyl-Phosphatidylglycerophosphate phosphohydrolase | H2O + Phosphatidylglycerophosphate (14-methyl-hexadecanoyl, anteiso-C17) -> Phosphatidylglycerol (14-methyl-hexadecanoyl, anteiso-C17) + phosphate | cytosol | 3.1.3.27 | FOC43_RS08120 or CCO117_RS02900 | -
PSSAAI17: anteisoheptadecanoyl-CDPdiacylglycerol-serine O-phosphatidyltransferase | CDP-1,2-dianteisoheptadecanoylglycerol (14-methyl-hexadecanoyl, anteiso-C17) + L-serine -> CMP + H+ + Phosphatidylserine (14-methyl-hexadecanoyl, anteiso-C17) | cytosol | 2.7.8.8 | CCO117_RS03815 or pssA | -
PSDAI17: anteisoheptadecanoyl-phosphatidylserine decarboxylase | H+ + Phosphatidylserine (14-methyl-hexadecanoyl, anteiso-C17) -> CO2 + Phosphatidylethanolamine (14-methyl-hexadecanoyl, anteiso-C17) | cytosol | 4.1.1.65 | - | -
G3PATAI17: anteisoheptadecanoyl-glycerol-3-phosphate O-acyltransferase | fa12coa,Anteiso-C17:0 CoA Anteisoheptadecanoyl-CoA + Glycerol 3-phosphate -> 1-anteisoheptadecanoyl-sn-glycerol 3-phosphate (14-methyl-hexadecanoyl, anteiso-C17) + CoA | cytosol | 2.3.1.15 | plsY or (CCO117_RS07155 and CCO117_RS07015) | -
ALAAH: N-Acyl-L-amino-acid amidohydrolase | N-Acyl-L-amino acid + H2O <-> R total + H+ + L-2-Amino acid | cytosol | - | WP_002799362.1 | -
CHCOAL: 6-carboxyhexanoate-CoA ligase | ATP + CoA + Pimelate -> AMP + Pimeloyl-CoA + Diphosphate | cytosol | 6.2.1.14 | - | -
CHOLDH: Choline dehydrogenase (NADP) | Choline + NADP+ <-> betaine aldehyde + H+ + NADPH | cytosol | - | CCO117_RS06535 or WP_002799274.1 | -
DAGK120: diacylglycerol kinase (n-C12:0) | 1,2-Diacyl-sn-glycerol (didodecanoyl, n-C12:0) + ATP -> ADP + H+ + 1,2-didodecanoyl-sn-glycerol 3-phosphate | cytosol | 2.7.1.107 | CCO117_RS01055 or WP_002799333.1 | -
DASYN120: CDP-diacylglycerol synthetase (n-C12:0) | CTP + H+ + 1,2-didodecanoyl-sn-glycerol 3-phosphate -> CDP-1,2-didodecanoylglycerol + Diphosphate | cytosol | 2.7.7.41 | CCO117_RS03445 or WP_002780542.1 | -
PGSA120: Phosphatidylglycerol synthase (n-C12:0) | CDP-1,2-didodecanoylglycerol + Glycerol 3-phosphate -> CMP + H+ + Phosphatidylglycerophosphate (didodecanoyl, n-C12:0) | cytosol | 2.7.8.5 | CCO117_RS02355 or pgsA | -
PGPP120: phosphatidylglycerol phosphate phosphatase (n-C14:0) | H2O + Phosphatidylglycerophosphate (didodecanoyl, n-C12:0) -> Phosphatidylglycerol (didodecanoyl, n-C12:0) + phosphate | cytosol | 3.1.3.27 | FOC43_RS08120 or CCO117_RS02900 | -
PSSA120: Phosphatidylserine syntase (n-C12:0) | CDP-1,2-didodecanoylglycerol + L-serine -> CMP + H+ + phosphatidylserine (didodecanoyl, n-C12:0) | cytosol | 2.7.8.8 | CCO117_RS03815 or pssA | -
DAGK140: diacylglycerol kinase (n-C14:0) | 1,2-Diacyl-sn-glycerol (ditetradecanoyl, n-C14:0) + ATP -> ADP + H+ + 1,2-ditetradecanoyl-sn-glycerol 3-phosphate | cytosol | 2.7.1.107 | CCO117_RS01055 or WP_002799333.1 | -
DAGK141: diacylglycerol kinase (n-C14:1) | 1,2-Diacyl-sn-glycerol (ditetradec-7-enoyl, n-C14:1) + ATP -> ADP + H+ + 1,2-ditetradec-7-enoyl-sn-glycerol 3-phosphate | cytosol | 2.7.1.107 | CCO117_RS01055 or WP_002799333.1 | -
DASYN141: CDP-diacylglycerol synthetase (n-C14:1) | CTP + H+ + 1,2-ditetradec-7-enoyl-sn-glycerol 3-phosphate -> CDP-1,2-ditetradec-7-enoylglycerol + Diphosphate | cytosol | 2.7.7.41 | WP_002780542.1 or CCO117_RS03445 | -
PGSA141: Phosphatidylglycerol synthase (n-C14:1) | CDP-1,2-ditetradec-7-enoylglycerol + Glycerol 3-phosphate -> CMP + H+ + Phosphatidylglycerophosphate (ditetradec-7-enoyl, n-C14:1) | cytosol | 2.7.8.5 | pgsA or CCO117_RS02355 | -
PGPP141: phosphatidylglycerol phosphate phosphatase (n-C14:1) | H2O + Phosphatidylglycerophosphate (ditetradec-7-enoyl, n-C14:1) -> Phosphatidylglycerol (ditetradec-7-enoyl, n-C14:1) + phosphate | cytosol | 3.1.3.27 | FOC43_RS08120 or CCO117_RS02900 | -
PSSA141: Phosphatidylserine syntase (n-C14:1) | CDP-1,2-ditetradec-7-enoylglycerol + L-serine -> CMP + H+ + phosphatidylserine (ditetradec-7-enoyl, n-C14:1) | cytosol | 2.7.8.8 | CCO117_RS03815 or pssA | -
DAGK160: diacylglycerol kinase (n-C16:0) | 1,2-Diacyl-sn-glycerol (dihexadecanoyl, n-C16:0) + ATP -> ADP + H+ + 1,2-dihexadecanoyl-sn-glycerol 3-phosphate | cytosol | 2.7.1.107 | WP_002799333.1 or CCO117_RS01055 | -
DAGK161: diacylglycerol kinase (n-C16:1) | 1,2-Diacyl-sn-glycerol (dihexadec-9-enoyl, n-C16:1) + ATP -> ADP + H+ + 1,2-dihexadec-9-enoyl-sn-glycerol 3-phosphate | cytosol | 2.7.1.107 | WP_002799333.1 or CCO117_RS01055 | -
DASYN161: CDP-diacylglycerol synthetase (n-C16:1) | CTP + H+ + 1,2-dihexadec-9-enoyl-sn-glycerol 3-phosphate -> CDP-1,2-dihexadec-9-enoylglycerol + Diphosphate | cytosol | 2.7.7.41 | CCO117_RS03445 or WP_002780542.1 | -
PGSA161: Phosphatidylglycerol synthase (n-C16:1) | CDP-1,2-dihexadec-9-enoylglycerol + Glycerol 3-phosphate -> CMP + H+ + Phosphatidylglycerophosphate (dihexadec-9-enoyl, n-C16:1) | cytosol | 2.7.8.5 | CCO117_RS02355 or pgsA | -
PGPP161: phosphatidylglycerol phosphate phosphatase (n-C16:1) | H2O + Phosphatidylglycerophosphate (dihexadec-9-enoyl, n-C16:1) -> Phosphatidylglycerol (dihexadec-9-enoyl, n-C16:1) + phosphate | cytosol | 3.1.3.27 | FOC43_RS08120 or CCO117_RS02900 | -
PSSA161: Phosphatidylserine syntase (n-C16:1) | CDP-1,2-dihexadec-9-enoylglycerol + L-serine -> CMP + H+ + phosphatidylserine (dihexadec-9-enoyl, n-C16:1) | cytosol | 2.7.8.8 | CCO117_RS03815 or pssA | -
DAGK180: diacylglycerol kinase (n-C18:0) | 1,2-Diacyl-sn-glycerol (dioctadecanoyl, n-C18:0) + ATP -> ADP + H+ + 1,2-dioctadecanoyl-sn-glycerol 3-phosphate | cytosol | 2.7.1.107 | WP_002799333.1 or CCO117_RS01055 | -
DAGK181: diacylglycerol kinase (n-C18:1) | 1,2-Diacyl-sn-glycerol (dioctadec-11-enoyl, n-C18:1) + ATP -> ADP + H+ + 1,2-dioctadec-11-enoyl-sn-glycerol 3-phosphate | cytosol | 2.7.1.107 | CCO117_RS01055 or WP_002799333.1 | -
DASYN181: CDP-diacylglycerol synthetase (n-C18:1) | CTP + H+ + 1,2-dioctadec-11-enoyl-sn-glycerol 3-phosphate -> CDP-1,2-dioctadec-11-enoylglycerol + Diphosphate | cytosol | 2.7.7.41 | CCO117_RS03445 or WP_002780542.1 | -
PGSA181: Phosphatidylglycerol synthase (n-C18:1) | CDP-1,2-dioctadec-11-enoylglycerol + Glycerol 3-phosphate -> CMP + H+ + Phosphatidylglycerophosphate (dioctadec-11-enoyl, n-C18:1) | cytosol | 2.7.8.5 | pgsA or CCO117_RS02355 | -
PGPP181: phosphatidylglycerol phosphate phosphatase (n-C18:1) | H2O + Phosphatidylglycerophosphate (dioctadec-11-enoyl, n-C18:1) -> Phosphatidylglycerol (dioctadec-11-enoyl, n-C18:1) + phosphate | cytosol | 3.1.3.27 | CCO117_RS02900 or FOC43_RS08120 | -
PSSA181: Phosphatidylserine syntase (n-C18:1) | CDP-1,2-dioctadec-11-enoylglycerol + L-serine -> CMP + H+ + phosphatidylserine (dioctadec-11-enoyl, n-C18:1) | cytosol | 2.7.8.8 | CCO117_RS03815 or pssA | -
EPCTX: Ethanolamine-Phosphate Cytidylyltransferase | (2-Aminoethyl)phosphonate + CTP + H+ -> CMP-2-aminoethylphosphonate + Diphosphate | cytosol | 2.7.7.14 | CCO117_RS06405 | -
G3PAT120: glycerol-3-phosphate acyltransferase (C12:0) | Dodecanoyl-ACP (n-C12:0ACP) + Glycerol 3-phosphate -> 1-acyl-sn-glycerol 3-phosphate(2-) + acyl carrier protein | cytosol | 2.3.1.15 | plsY or (CCO117_RS07155 and CCO117_RS07015) | -
AGPAT120: 1-tetradecanoyl-sn-glycerol 3-phosphate O-acyltransferase (n-C12:0) | 1-acyl-sn-glycerol 3-phosphate(2-) + Dodecanoyl-ACP (n-C12:0ACP) -> acyl carrier protein + 1,2-didodecanoyl-sn-glycerol 3-phosphate | cytosol | 2.3.1.51 | CCO117_RS04950 or FOC43_RS04850 | -
G3PAT140: glycerol-3-phosphate acyltransferase (C14:0) | Glycerol 3-phosphate + Myristoyl-ACP (n-C14:0ACP) -> 1-tetradecanoyl-sn-glycerol 3-phosphate + acyl carrier protein | cytosol | 2.3.1.15 | plsY or (CCO117_RS07155 and CCO117_RS07015) | -
AGPAT140: 1-tetradecanoyl-sn-glycerol 3-phosphate O-acyltransferase (n-C14:0) | 1-tetradecanoyl-sn-glycerol 3-phosphate + Myristoyl-ACP (n-C14:0ACP) -> acyl carrier protein + 1,2-ditetradecanoyl-sn-glycerol 3-phosphate | cytosol | 2.3.1.51 | CCO117_RS04950 or FOC43_RS04850 | -
G3PAT141: glycerol-3-phosphate acyltransferase (C14:1) | Glycerol 3-phosphate + cis-tetradec-7-enoyl-[acyl-carrier protein] (n-C14:1) -> 1-tetradec-7-enoyl-sn-glycerol 3-phosphate + acyl carrier protein | cytosol | 2.3.1.15 | plsY or (CCO117_RS07155 and CCO117_RS07015) | -
AGPAT141: 1-tetradec-7-enoyl-sn-glycerol 3-phosphate O-acyltransferase (n-C14:1) | 1-tetradec-7-enoyl-sn-glycerol 3-phosphate + cis-tetradec-7-enoyl-[acyl-carrier protein] (n-C14:1) -> acyl carrier protein + 1,2-ditetradec-7-enoyl-sn-glycerol 3-phosphate | cytosol | 2.3.1.51 | FOC43_RS04850 or CCO117_RS04950 | -
G3PAT160: glycerol-3-phosphate acyltransferase (C16:0) | Glycerol 3-phosphate + Palmitoyl-ACP (n-C16:0ACP) -> 1-hexadecanoyl-sn-glycerol 3-phosphate + acyl carrier protein | cytosol | 2.3.1.15 | plsY or (CCO117_RS07015 and CCO117_RS07155) | -
AGPAT160: 1-hexadecanoyl-sn-glycerol 3-phosphate O-acyltransferase (n-C16:0) | 1-hexadecanoyl-sn-glycerol 3-phosphate + Palmitoyl-ACP (n-C16:0ACP) -> acyl carrier protein + 1,2-dihexadecanoyl-sn-glycerol 3-phosphate | cytosol | 2.3.1.51 | CCO117_RS04950 or FOC43_RS04850 | -
G3PAT161: glycerol-3-phosphate acyltransferase (C16:1) | Glycerol 3-phosphate + cis-hexadec-9-enoyl-[acyl-carrier protein] (n-C16:1) -> 1-hexadec-9-enoyl-sn-glycerol 3-phosphate + acyl carrier protein | cytosol | 2.3.1.15 | plsY or (CCO117_RS07015 and CCO117_RS07155) | -
AGPAT161: 1-hexadec-7-enoyl-sn-glycerol 3-phosphate O-acyltransferase (n-C16:1) | 1-hexadec-9-enoyl-sn-glycerol 3-phosphate + cis-hexadec-9-enoyl-[acyl-carrier protein] (n-C16:1) -> acyl carrier protein + 1,2-dihexadec-9-enoyl-sn-glycerol 3-phosphate | cytosol | 2.3.1.51 | CCO117_RS04950 or FOC43_RS04850 | -
G3PAT180: glycerol-3-phosphate acyltransferase (C18:0) | Glycerol 3-phosphate + Octadecanoyl-ACP (n-C18:0ACP) -> 1-octadecanoyl-sn-glycerol 3-phosphate + acyl carrier protein | cytosol | 2.3.1.15 | plsY or (CCO117_RS07015 and CCO117_RS07155) | -
AGPAT180: 1-octadecanoyl-sn-glycerol 3-phosphate O-acyltransferase (n-C18:0) | 1-octadecanoyl-sn-glycerol 3-phosphate + Octadecanoyl-ACP (n-C18:0ACP) -> acyl carrier protein + 1,2-dioctadecanoyl-sn-glycerol 3-phosphate | cytosol | 2.3.1.51 | FOC43_RS04850 or CCO117_RS04950 | -
G3PAT181: glycerol-3-phosphate acyltransferase (C18:1) | Glycerol 3-phosphate + cis-octadec-11-enoyl-[acyl-carrier protein] (n-C18:1) -> 1-octadec-11-enoyl-sn-glycerol 3-phosphate + acyl carrier protein | cytosol | 2.3.1.15 | plsY or (CCO117_RS07155 and CCO117_RS07015) | -
AGPAT181: 1-octadec-7-enoyl-sn-glycerol 3-phosphate O-acyltransferase (n-C18:1) | 1-octadec-11-enoyl-sn-glycerol 3-phosphate + cis-octadec-11-enoyl-[acyl-carrier protein] (n-C18:1) -> acyl carrier protein + 1,2-dioctadec-11-enoyl-sn-glycerol 3-phosphate | cytosol | 2.3.1.51 | CCO117_RS04950 or FOC43_RS04850 | -
G3PD1: Glycerol-3-Phosphate Dehydrogenase (NAD) | Glycerol 3-phosphate + NAD+ <-> Dihydroxyacetone phosphate + H+ + NADH | cytosol | 1.1.1.94 | CCO117_RS03155 or CCO117_RS03155 | -
GPOAT: Acyl-CoA:glycerone-phosphate O-acyltransferase | Acyl coenzyme A + Dihydroxyacetone phosphate <-> 1-acylglycerone 3-phosphate(2-) + CoA + H+ | cytosol | - | CCO117_RS05780 or WP_002779370.1 | -
G3PD2: glycerol-3-phosphate dehydrogenase (NADP) | Glycerol 3-phosphate + NADP+ -> Dihydroxyacetone phosphate + H+ + NADPH | cytosol | 1.1.1.94 | CCO117_RS03155 or CCO117_RS03155 | -
G3PD5: glycerol-3-phosphate dehydrogenase (ubiquinone-8) | Glycerol 3-phosphate + Ubiquinone-8 -> Dihydroxyacetone phosphate + Ubiquinol-8 | cytosol | 1.1.99.5 | FOC43_RS01685 | -
G3PD8i: glycerol 3 phosphate dehydrogenase FAD irreversible | FAD + Glycerol 3-phosphate -> Dihydroxyacetone phosphate + FADH2 | cytosol | - | FOC43_RS01685 | -
HMR_0634: Phosphatidylcholine:Sterol O-Acyltransferase | cholesterol + Phosphatidylcholine -> lysophosphatidylcholine + cholesterol ester | cytosol | 2.3.1.43 | WP_002791312.1 or CCO117_RS07280 | -
LPCHOL23AM: Lysolecithin 2,3-acylmutase | 2-Acyl-Sn-Glycero-3-Phosphocholine <-> lysophosphatidylcholine | cytosol | - | glmM or CCO117_RS06415 or CCO117_RS07005 | -
IAHDGK: anteisoheptadecanoyl-Diacylglycerol kinase | 1,2-Dianteisoheptadecanoyl-sn-glycerol + ATP -> ADP + H+ + 1,2-dianteisoheptadecanoyl-sn-glycerol 3-phosphate (14-methyl-hexadecanoyl, anteiso-C17) | cytosol | 2.7.1.107 | WP_002799333.1 or CCO117_RS01055 | -
IAPDGK: anteisopentadecanoyl-Diacylglycerol kinase | 1,2-Dianteisopentadecanoyl-sn-glycerol + ATP -> ADP + H+ + 1,2-dianteisopentadecanoyl-sn-glycerol 3-phosphate (12-methyl-tetradecanoyl, anteiso-C15) | cytosol | 2.7.1.107 | WP_002799333.1 or CCO117_RS01055 | -
IHDGK: isoheptadecanoyl-Diacylglycerol kinase | 1,2-Diisoheptadecanoyl-sn-glycerol + ATP -> ADP + H+ + 1,2-diisoheptadecanoyl-sn-glycerol 3-phosphate (15-methyl-hexadecanoyl, iso-C17) | cytosol | 2.7.1.107 | CCO117_RS01055 or WP_002799333.1 | -
IHXDGK: isohexadecanoyl-Diacylglycerol kinase | 1,2-Diisohexadecanoyl-sn-glycerol + ATP -> ADP + H+ + 1,2-diisohexadecanoyl-sn-glycerol 3-phosphate (14-methyl-pentadecanoyl, iso-C16) | cytosol | 2.7.1.107 | CCO117_RS01055 or WP_002799333.1 | -
IPDGK: isopentadecanoyl-Diacylglycerol kinase | 1,2-Diisopentadecanoyl-sn-glycerol + ATP -> ADP + H+ + 1,2-diisopentadecanoyl-sn-glycerol 3-phosphate (13-methyl-tetradecanoyl, iso-C15) | cytosol | 2.7.1.107 | CCO117_RS01055 or WP_002799333.1 | -
ITDGK: isotetradecanoyl-Diacylglycerol kinase | 1,2-Diisotetradecanoyl-sn-glycerol + ATP -> ADP + H+ + 1,2-diisotetradecanoyl-sn-glycerol 3-phosphate (12-methyl-tridecanoyl, iso-C14) | cytosol | 2.7.1.107 | WP_002799333.1 or CCO117_RS01055 | -
MEAPCT: CTP:N-methylethanolamine-phosphate cytidylyltransferase | N-methylethanolaminium phosphate(1-) + CTP + H+ <-> CDP-N-methylethanolamine + Diphosphate | cytosol | - | CCO117_RS02915 | -
PETHCT: Phosphoethanolamine Cytidyltransferase | CTP + O-phosphonatoethanaminium(1-) + H+ -> CDP-ethanolamine(1-) + Diphosphate | cytosol | 2.7.7.14 | CCO117_RS06405 | -
AGLPET: Alkyl Acylglycerol Phosphoethanolamine Transferase | 1-alkyl 2-acylglycerol + CDP-ethanolamine(1-) + H+ -> 1-alkyl 2-acylglycerol 3-phosphoethanolamine + CMP + H2O | cytosol | - | CCO117_RS00530 or mraY | -